Lactobacillus iners LactinV 03V1-b (Tjmoutinho/Lactobacillus): Terpenoid backbone biosynthesis
Organism: Lactobacillus iners
9 reactions and 8 genes.
The model file names no subsystems; reactions are grouped by the subsystem or pathway that their identifiers have in BiGG, VMH, KEGG or MetaCyc, so a group may be only a fragment of its pathway.

- ATP + Mevalonic acid ⇌ ADP + H+ + 5-phosphomevalonate in the cytosol. ATP:(R)-mevalonate 5-phosphotransferase (EC 2.7.1.36), encoded by 879298_._3_._peg_._386.
- ATP + H+ + 5-phosphomevalonate ⇌ ADP + 5-diphosphomevalonate in the cytosol. ATP:(R)-5-phosphomevalonate phosphotransferase (EC 2.7.4.2), encoded by 879298_._3_._peg_._388.
- ATP + 5-diphosphomevalonate → ADP + Phosphate + CO2 + Isopentenyldiphosphate in the cytosol. ATP:(R)-5-diphosphomevalonate carboxy-lyase (adding ATP; isopentenyl-diphosphate-forming) (EC 4.1.1.33), encoded by 879298_._3_._peg_._387.
- Isopentenyldiphosphate ⇌ DMAPP in the cytosol. Isopentenyl-diphosphate delta3-delta2-isomerase (EC 5.3.3.2), encoded by 879298_._3_._peg_._389.
- Isopentenyldiphosphate + DMAPP → PPi + H+ + Geranyldiphosphate in the cytosol. Dimethylallyl-diphosphate:isopentenyl-diphosphate (EC 2.5.1.1), encoded by 879298_._3_._peg_._1033.
- Isopentenyldiphosphate + Geranyldiphosphate → PPi + H+ + Farnesyldiphosphate in the cytosol. Geranyl-diphosphate:isopentenyl-diphosphate geranyltrans-transferase (EC 2.5.1.10), encoded by 879298_._3_._peg_._1033 or 879298_._3_._peg_._1033.
- 8 Isopentenyldiphosphate + Farnesyldiphosphate ⇌ 8 PPi + 8 H+ + Bactoprenyl diphosphate in the cytosol. Undecaprenyl diphosphate synthase (EC 2.5.1.31), encoded by 879298_._3_._peg_._1330 or 879298_._3_._peg_._1331.
- 3 Isopentenyldiphosphate + Farnesyldiphosphate → 3 PPi + 3 H+ + all-trans-Hexaprenyl diphosphate in the cytosol. (2E,6E)-farnesyl-diphosphate:isopentenyl-diphosphate farnesyltranstransferase (adding 3 isopentenyl units) (EC 2.5.1.83), no gene assigned.
- 2 NAD + CoA + Mevalonic acid ⇌ 2 NADH + 2 H+ + HMG-CoA in the cytosol. (R)-Mevalonate:NAD+ oxidoreductase (CoA-acetylating) (EC 1.1.1.88), encoded by 879298_._3_._peg_._27.

Genes: 879298_._3_._peg_._389, 879298_._3_._peg_._387, 879298_._3_._peg_._386, 879298_._3_._peg_._27, 879298_._3_._peg_._1033, 879298_._3_._peg_._388, 879298_._3_._peg_._1330, 879298_._3_._peg_._1331